Lactobacillus kefiranofaciens ZW3 (Tjmoutinho/Lactobacillus): Nicotinate and nicotinamide metabolism
Organism: Lactobacillus kefiranofaciens ZW3
12 reactions and 13 genes.
The model file names no subsystems; reactions are grouped by the subsystem or pathway that their identifiers have in BiGG, VMH, KEGG or MetaCyc, so a group may be only a fragment of its pathway.

1. ATP:NAD+ 2'-phosphotransferase, EC 2.7.1.23
   ATP + NAD ⇌ NADP + ADP + H+  (cytosol)
   Genes: 1033837_._3_._peg_._1321

2. Nicotinate D-ribonucleotide phosphohydrolase, EC 3.1.3.5
   H2O + Nicotinate ribonucleotide → Phosphate + Nicotinate D-ribonucleoside  (cytosol)
   Genes: 1033837_._3_._peg_._1529

3. Nicotinate D-ribonucleoside:orthophosphate ribosyltransferase, EC 2.4.2.1
   Phosphate + Nicotinate D-ribonucleoside ⇌ H+ + Niacin + Ribose 1-phosphate  (cytosol)
   Genes: 1033837_._3_._peg_._2211

4. Nicotinate D-ribonucleotide:diphosphate phosphoribosyltransferase, EC 2.4.2.11
   PPi + Nicotinate ribonucleotide ⇌ PRPP + Niacin  (cytosol)
   Genes: 1033837_._3_._peg_._1077 or 1033837_._3_._peg_._1488 or 1033837_._3_._peg_._1489

5. Nicotinate-nucleotide:pyrophosphate phosphoribosyltransferase (carboxylating), EC 2.4.2.19
   H+ + PRPP + Quinolinate → CO2 + PPi + Nicotinate ribonucleotide  (cytosol)
   Genes: 1033837_._3_._peg_._2233 or 1033837_._3_._peg_._2323

6. ATP:nicotinamide-nucleotide adenylyltransferase, EC 2.7.7.1, 2.7.7.18
   ATP + Nicotinate ribonucleotide ⇌ PPi + Deamido-NAD  (cytosol)
   Genes: 1033837_._3_._peg_._465 or 1033837_._3_._peg_._465

7. deamido-NAD+:ammonia ligase (AMP-forming), EC 6.3.1.5, 6.3.5.1
   ATP + NH3 + Deamido-NAD → NAD + PPi + AMP + 2 H+  (cytosol)
   Genes: 1033837_._3_._peg_._1487

8. N-Ribosylnicotinamide:orthophosphate ribosyltransferase, EC 2.4.2.1
   Phosphate + N-Ribosylnicotinamide ⇌ H+ + Nicotinamide + Ribose 1-phosphate  (cytosol)
   Genes: 1033837_._3_._peg_._2211

9. Nicotinamide amidohydrolase, EC 3.5.1.19, 3.5.1.4
   H2O + Nicotinamide → NH3 + Niacin  (cytosol)
   Genes: 1033837_._3_._peg_._1078 or 1033837_._3_._peg_._1945

10. Nicotinamide ribonucleotide phosphohydrolase, EC 3.1.3.5
   H2O + Nicotinamide ribonucleotide → Phosphate + N-Ribosylnicotinamide  (cytosol)
   Genes: 1033837_._3_._peg_._1529

11. ATP:N-ribosylnicotinamide 5'-phosphotransferase, EC 2.7.1.22
   ATP + N-Ribosylnicotinamide ⇌ ADP + H+ + Nicotinamide ribonucleotide  (cytosol)
   Genes: 1033837_._3_._peg_._684

12. ATP:nicotinamide-nucleotide adenylyltransferase, EC 2.7.7.1, 2.7.7.18
   ATP + Nicotinamide ribonucleotide ⇌ NAD + PPi  (cytosol)
   Genes: 1033837_._3_._peg_._465